One subsystem of Model Exported from COBRA Toolbox (hongzhonglu/yeast_GEM_multi_omics_analysis), a genome-scale metabolic model of Saccharomyces cerevisiae S288C: 22 reactions and 23 genes.

- ethanol + hexanoyl-CoA <=> CoA + ethyl hexanoate in the cytoplasm. alcohol acyltransferase (hexanoyl-CoA), encoded by EHT1 [YBR177C] or EEB1 [YPL095C]. added for FA ester pathways (PR #190)
- ethanol + octanoyl-CoA <=> CoA + ethyl octanoate in the cytoplasm. alcohol acyltransferase (octanoyl-CoA), encoded by EHT1 [YBR177C] or EEB1 [YPL095C]. added for FA ester pathways (PR #190)
- ethanol + butanoyl-CoA <=> CoA + ethyl butanoate in the cytoplasm. alcohol acyltransferase (butyryl-CoA), encoded by EHT1 [YBR177C] or EEB1 [YPL095C]. added for FA ester pathways (PR #190)
- acetyl-CoA + hexanol <=> CoA + hexyl acetate in the cytoplasm. alcohol acetyltransferase (hexanol), encoded by ATF2 [YGR177C] or ATF1 [YOR377W] or EAT1 [YGR015C]. added for FA ester pathways (PR #190)
- ethanol + decanoyl-CoA <=> CoA + ethyl decanoate in the cytoplasm. alcohol acyltransferase (decanoyl-CoA), encoded by EHT1 [YBR177C] or EEB1 [YPL095C]. added for FA ester pathways (PR #190)
- 2-oxobutanoate + H+ => CO2 + propanal in the cytoplasm. pyruvate decarboxylase (aldedyde-forming), encoded by PDC6 [YGR087C] or PDC1 [YLR044C] or PDC5 [YLR134W]. added for FA ester pathways (PR #190)
- H+ + NADH + propanal => NAD + propanol in the cytoplasm. aldehyde dehydrogenase (1-propanol, NAD), encoded by ADH5 [YBR145W] or SFA1 [YDL168W] or ADH1 [YOL086C]. added for FA ester pathways (PR #190)
- acetyl-CoA + propanol => CoA + propyl acetate in the cytoplasm. alcohol acetyltransferase (propanol), encoded by ATF2 [YGR177C] or ATF1 [YOR377W] or EAT1 [YGR015C]. added for FA ester pathways (PR #190)
- H+ + NADPH + propanal => NADP(+) + propanol in the cytoplasm. aldehyde dehydrogenase (1-propanol, NADP), encoded by ADH7 [YCR105W] or YPR1 [YDR368W] or ADH6 [YMR318C]. added for FA ester pathways (PR #190)
- H2O + NAD + propanal <=> H+ + NADH + propionate in the cytoplasm. aldehyde dehydrogenase, encoded by ALD2 [YMR170C] or ALD3 [YMR169C] or ALD4 [YOR374W]. added for FA ester pathways (PR #190)
- 4-methylthio-2-oxobutanoate + H+ <=> CO2 + methional in the cytoplasm. 2-oxo acid decarboxylase, encoded by ARO9 [YHR137W]. added for FA ester pathways (PR #190)
- H+ + NADH + methional => NAD + methionol in the cytoplasm. aldehyde dehydrogenase (methionol, NAD), encoded by ADH5 [YBR145W] or SFA1 [YDL168W] or ADH1 [YOL086C]. added for FA ester pathways (PR #190)
- acetyl-CoA + methionol => CoA + methionyl acetate in the cytoplasm. alcohol acetyltransferase (methionol), encoded by ATF2 [YGR177C] or ATF1 [YOR377W] or EAT1 [YGR015C]. added for FA ester pathways (PR #190)
- H+ + NADPH + methional => NADP(+) + methionol in the cytoplasm. aldehyde dehydrogenase (methionol, NADP), encoded by ADH7 [YCR105W] or YPR1 [YDR368W] or ADH6 [YMR318C]. added for FA ester pathways (PR #190)
- 3-(4-hydroxyphenyl)pyruvate + H+ => CO2 + (4-hydroxyphenyl)acetaldehyde in the cytoplasm. pyruvate decarboxylase (hydroxy-phenyl), encoded by PDC6 [YGR087C] or PDC1 [YLR044C] or PDC5 [YLR134W]. added for FA ester pathways (PR #190)
- H+ + NADH + (4-hydroxyphenyl)acetaldehyde => NAD + tyrosol in the cytoplasm. aldehyde dehydrogenase (tyrosol, NAD), encoded by ADH5 [YBR145W] or SFA1 [YDL168W] or ADH1 [YOL086C]. added for FA ester pathways (PR #190)
- acetyl-CoA + tyrosol => CoA + tyrosyl acetate in the cytoplasm. alcohol acetyltransferase (tyrosol), encoded by ATF2 [YGR177C] or ATF1 [YOR377W] or EAT1 [YGR015C]. added for FA ester pathways (PR #190)
- H+ + NADPH + (4-hydroxyphenyl)acetaldehyde => NADP(+) + tyrosol in the cytoplasm. aldehyde dehydrogenase (tyrosol, NADP), encoded by ADH7 [YCR105W] or YPR1 [YDR368W] or ADH6 [YMR318C]. added for FA ester pathways (PR #190)
- ATP + CoA + propionate <=> AMP + diphosphate + propionyl-CoA in the cytoplasm. short-chain-fatty-acid-CoA ligase (propionate), encoded by FAA1 [YOR317W] or FAA2 [YER015W] or FAA3 [YIL009W] or FAA4 [YMR246W]. added for FA ester pathways (PR #190)
- ethanol + propionyl-CoA <=> CoA + ethyl propionate in the cytoplasm. alcohol acyltransferase (propionyl-CoA), encoded by EHT1 [YBR177C] or EEB1 [YPL095C]. added for FA ester pathways (PR #190)
- H2O + isobutyraldehyde + NAD <=> 2 H+ + NADH + isobutyrate in the cytoplasm. isobutyraldehyde dehydrogenase, c, encoded by ALD4 [YOR374W] or ALD6 [YPL061W]. Volatile esters and polyphosphate curation (PR #337)
- 2-methylbutanal + H2O + NAD <=> 2 H+ + NADH + 2-methylbutyrate in the cytoplasm. 2-methylbutanal dehydrogenase, c, encoded by ALD4 [YOR374W] or ALD6 [YPL061W]. Volatile esters and polyphosphate curation (PR #337)

Subsystem: Fatty acid ester pathway